One subsystem of 127 (SBRG/bigg_models), a genome-scale metabolic model of an organism or community that the file does not name: 41 reactions and 41 genes.

reaction | equation | compartment | EC | gene rule | PMID
Acetylornithine deacetylase | H2O + N2-Acetyl-L-ornithine => Acetate + Ornithine | cytosol | 3.5.1.14, 3.5.1.16 | ECD_03842 | -
Ornithine carbamoyltransferase | Ornithine + Carbamoyl phosphate <=> H+ + Phosphate + L-Citrulline | cytosol | 2.1.3.3 | ECD_04120 or ECD_04120 | -
Argininosuccinate synthase | ATP + L-Aspartate + L-Citrulline => Diphosphate + AMP + H+ + N(omega)-(L-Arginino)succinate | cytosol | 6.3.4.5 | ECD_03038 | -
Argininosuccinate lyase | N(omega)-(L-Arginino)succinate <=> Fumarate + L-Arginine | cytosol | 4.3.2.1 | ECD_03845 | -
Arginine decarboxylase | L-Arginine + H+ => CO2 + Agmatine | cytosol | 4.1.1.19 | ECD_03988 | -
Agmatinase | Agmatine + H2O => Putrescine + Urea | cytosol | 3.5.3.11 | ECD_02767 | -
Putrescine Transaminase | Putrescine + 2-Oxoglutarate => L-Glutamate + 4-Aminobutanal | cytosol | 2.6.1.29, 2.6.1.82 | ECD_02942 | -
Aminobutyraldehyde dehydrogenase | 4-Aminobutanal + H2O + NAD+ => 2 H+ + 4-Aminobutanoate + NADH | cytosol | 1.2.1.-, 1.2.1.19, 1.2.1.3 | ECD_01401 | -
4-aminobutyrate transaminase | 4-Aminobutanoate + 2-Oxoglutarate => L-Glutamate + Succinic semialdehyde | cytosol | 2.6.1.19 | ECD_02518 or ECD_01279 | -
N-acetylglutamate synthase | L-Glutamate + Acetyl-CoA => CoA + N-Acetyl-L-glutamate + H+ | cytosol | 2.3.1.1 | ECD_02666 | -
Acetylglutamate kinase | ATP + N-Acetyl-L-glutamate => N-Acetyl-L-glutamyl 5-phosphate + ADP | cytosol | 2.7.2.8 | ECD_03844 | -
N-acetyl-g-glutamyl-phosphate reductase | NADP+ + N-Acetyl-L-glutamate 5-semialdehyde + Phosphate <=> N-Acetyl-L-glutamyl 5-phosphate + NADPH + H+ | cytosol | 1.2.1.38 | ECD_03843 | -
Acetylornithine transaminase | N2-Acetyl-L-ornithine + 2-Oxoglutarate <=> N-Acetyl-L-glutamate 5-semialdehyde + L-Glutamate | cytosol | 2.6.1.11 | ECD_01717 or ECD_03210 | -
N-acetylornithine deacetylase | H2O + N-Acetyl-L-glutamate 5-semialdehyde => Acetate + L-Glutamate 5-semialdehyde | cytosol | - | ECD_03842 | -
L-glutamate 5-semialdehyde dehydratase (spontaneous) | L-Glutamate 5-semialdehyde => H2O + 1-Pyrroline-5-carboxylate + H+ | cytosol | - | none (spontaneous) | -
1-pyrroline-5-carboxylate dehydrogenase | 2 H2O + 1-Pyrroline-5-carboxylate + NAD+ => H+ + L-Glutamate + NADH | cytosol | 1.2.1.88, 1.5.1.12 | ECD_01017 | -
Glutamate 5-kinase | ATP + L-Glutamate => L-Glutamate 5-phosphate + ADP | cytosol | 2.7.2.11 | ECD_00239 | -
Glutamate-5-semialdehyde dehydrogenase | L-Glutamate 5-phosphate + H+ + NADPH => Phosphate + NADP+ + L-Glutamate 5-semialdehyde | cytosol | 1.2.1.41 | ECD_00240 | -
2-keto-4-methylthiobutyrate transamination | L-Glutamate + 2-keto-4-methylthiobutyrate => L-Methionine + 2-Oxoglutarate | cytosol | 2.6.1.5, 2.6.1.57 | ECBD_3979 | -
Succinylornithine transaminase | N2-Succinyl-L-ornithine + 2-Oxoglutarate => N2-Succinyl-L-glutamate 5-semialdehyde + L-Glutamate | cytosol | 2.6.1.81 | ECD_01717 | -
Succinylglutamic semialdehyde dehydrogenase | H2O + N2-Succinyl-L-glutamate 5-semialdehyde + NAD+ => N2-Succinyl-L-glutamate + 2 H+ + NADH | cytosol | 1.2.1.71 | ECD_01715 | -
Succinylglutamate desuccinylase | N2-Succinyl-L-glutamate + H2O => Succinate + L-Glutamate | cytosol | 3.5.1.96 | ECD_01713 | -
Pyrroline-5-carboxylate reductase | NADPH + 1-Pyrroline-5-carboxylate + 2 H+ => NADP+ + L-Proline | cytosol | 1.5.1.2 | ECD_00333 | -
Proline dehydrogenase | FAD + L-Proline => FADH2 + 1-Pyrroline-5-carboxylate + H+ | cytosol | 1.5.-.-, 1.5.99.8 | ECD_01017 | -
Gamma-hydroxybutyrate dehydrogenase (NADH) | H+ + NADH + Succinic semialdehyde <=> gamma-hydroxybutyrate + NAD+ | cytosol | 1.1.1.61 | ECD_03767 | -
Succinate-semialdehyde dehydrogenase (NAD) | Succinic semialdehyde + H2O + NAD+ => Succinate + NADH + 2 H+ | cytosol | 1.2.1.16, 1.2.1.24 | ECD_01482 | -
Succinate-semialdehyde dehydrogenase (NADP) | Succinic semialdehyde + H2O + NADP+ => Succinate + 2 H+ + NADPH | cytosol | 1.2.1.16, 1.2.1.79 | ECD_02517 or ECD_01482 | -
Spermidine synthase | Putrescine + S-Adenosylmethioninamine => H+ + Spermidine + 5-Methylthioadenosine | cytosol | 2.5.1.16 | ECD_00120 | -
Methylthioadenosine nucleosidase | H2O + 5-Methylthioadenosine => Adenine + 5-Methylthio-D-ribose | cytosol | 3.2.2.16, 3.2.2.9 | ECD_00158 | -
Glutathionylspermidine synthetase | Reduced glutathione + Spermidine + ATP => ADP + Glutathionylspermidine + H+ + Phosphate | cytosol | 6.3.1.8, 6.3.1.9 | ECD_02864 | -
Glutathionylspermidine amidase | H2O + Glutathionylspermidine => Reduced glutathione + Spermidine | cytosol | 3.5.1.-, 3.5.1.78 | ECD_02864 | -
Spermidine acetyltransferase | Spermidine + Acetyl-CoA => N1-Acetylspermidine + CoA + H+ | cytosol | 2.3.1.57 | ECD_01553 | -
Spermidine acetyltransferase (N8) | Spermidine + Acetyl-CoA => H+ + CoA + N8-Acetylspermidine | cytosol | 2.3.1.57, 2.6.1.29 | ECD_01553 | -
Arginine succinyltransferase | Succinyl-CoA + L-Arginine => H+ + CoA + N2-Succinyl-L-arginine | cytosol | 2.3.1.109 | ECD_01716 | -
Succinylarginine dihydrolase | 2 H2O + N2-Succinyl-L-arginine + 2 H+ => CO2 + 2 Ammonium + N2-Succinyl-L-ornithine | cytosol | 3.5.3.23 | ECD_01714 | -
Ornithine Decarboxylase | Ornithine + H+ => CO2 + Putrescine | cytosol | 4.1.1.17 | ECD_02795 or ECD_00649 | -
Adenosylmethionine decarboxylase | S-Adenosyl-L-methionine + H+ => CO2 + S-Adenosylmethioninamine | cytosol | 4.1.1.50 | ECD_00119 | -
Aminopropylcadaverine synthase | 1,5-Diaminopentane + S-Adenosylmethioninamine => 5-Methylthioadenosine + N-3-aminopropyl-1,5-diaminopentane + H+ | cytosol | 2.5.1, 2.5.1.16 | ECD_00120 | -
Aminopeptidase (pro-gly) | H2O + L-Prolinylglycine => L-Proline + Glycine | cytosol | - | ECD_04126 or ECD_00232 or ECD_02415 or ECD_00936 | -
Arginine decarboxylase | L-Arginine + H+ => Agmatine + CO2 | periplasm | 4.1.1.19 | ECD_02768 | -
Carbamoyl-phosphate synthase (glutamine-hydrolysing) | H2O + Bicarbonate + L-Glutamine + 2 ATP => 2 H+ + Phosphate + L-Glutamate + Carbamoyl phosphate + 2 ADP | cytosol | 6.3.5.5 | ECD_00036 and ECD_00037 | -

Genes: ECD_02518, ECD_01279, ECD_01401, ECD_03844, ECD_02666, ECD_03842, ECD_01717, ECD_03210, ECD_00119, ECD_02767, ECD_03843, ECD_04126, ECD_00232, ECD_02415, ECD_00936, ECD_00120, ECD_03988, ECD_02768, ECD_03845, ECD_03038, ECD_01716, ECD_00036, ECD_00037, ECD_00240, ECD_03767, ECD_00239, ECD_02864, ECD_00158, ECD_04120, ECD_02795, ECD_00649, ECD_01017, ECD_00333, ECD_02942, ECD_01714, ECD_01713, ECD_01715, ECD_01553, ECD_01482, ECD_02517, ECBD_3979

Subsystem: Arginine and Proline Metabolism